A KEGG organism pathway
Organism: Pseudomonas putida GB-1 (Prokaryotes > Bacteria > other Gammaproteobacteria > Pseudomonas)
The steps and any description are KEGG's general ones. This genome's genes are matched to them by orthology.

[Reaction sequence 1]
Step 1: Pyruvate => (S)-2-Acetolactate. (S)-2-Acetolactate + CO2 <=> 2 Pyruvate (R00226, EC 2.2.1.6). Catalysed by acetolactate synthase I/II/III large subunit: PputGB1_2127, PputGB1_2585, PputGB1_4257, PputGB1_4418, PputGB1_4678; acetolactate synthase I/III small subunit: PputGB1_4677.
Step 2: (S)-2-Acetolactate <=> 3-Hydroxy-3-methyl-2-oxobutanoic acid (R05071, EC 1.1.1.86). Catalysed by ketol-acid reductoisomerase: PputGB1_4676.
Step 3: 3-Hydroxy-3-methyl-2-oxobutanoic acid => (R)-2,3-Dihydroxy-3-methylbutanoate. (R)-2,3-Dihydroxy-3-methylbutanoate + NADP+ <=> 3-Hydroxy-3-methyl-2-oxobutanoic acid + NADPH + H+ (R04440, EC 1.1.1.86). Catalysed by ketol-acid reductoisomerase: PputGB1_4676.
* Alternative to steps 2-3: (S)-2-Acetolactate => (R)-2,3-Dihydroxy-3-methylbutanoate. (R)-2,3-Dihydroxy-3-methylbutanoate + NADP+ <=> (S)-2-Acetolactate + NADPH + H+ (R04439, EC 1.1.1.86). Catalysed by ketol-acid reductoisomerase: PputGB1_4676.
Step 4: (R)-2,3-Dihydroxy-3-methylbutanoate => 3-Methyl-2-oxobutanoic acid. (R)-2,3-Dihydroxy-3-methylbutanoate <=> 3-Methyl-2-oxobutanoic acid + H2O (R04441, EC 4.2.1.9). Catalysed by dihydroxy-acid dehydratase: PputGB1_5178.
Step 5: 3-Methyl-2-oxobutanoic acid <=> L-Valine. L-Valine + 2-Oxoglutarate <=> 3-Methyl-2-oxobutanoic acid + L-Glutamate (R01214, EC 2.6.1.42). Catalysed by branched-chain amino acid aminotransferase: PputGB1_2417.
Step 6: New starting compound: 2-Oxobutanoate => (S)-2-Aceto-2-hydroxybutanoate. Pyruvate + 2-Oxobutanoate <=> (S)-2-Aceto-2-hydroxybutanoate + CO2 (R08648, EC 2.2.1.6). Catalysed by acetolactate synthase I/II/III large subunit: PputGB1_2127, PputGB1_2585, PputGB1_4257, PputGB1_4418, PputGB1_4678; acetolactate synthase I/III small subunit: PputGB1_4677.
Step 7: (S)-2-Aceto-2-hydroxybutanoate <=> (R)-3-Hydroxy-3-methyl-2-oxopentanoate (R05069, EC 1.1.1.86). Catalysed by ketol-acid reductoisomerase: PputGB1_4676.
Step 8: (R)-3-Hydroxy-3-methyl-2-oxopentanoate => (R)-2,3-Dihydroxy-3-methylpentanoate. (R)-2,3-Dihydroxy-3-methylpentanoate + NADP+ <=> (R)-3-Hydroxy-3-methyl-2-oxopentanoate + NADPH + H+ (R05068, EC 1.1.1.86). Catalysed by ketol-acid reductoisomerase: PputGB1_4676.
Step 9: (R)-2,3-Dihydroxy-3-methylpentanoate => (S)-3-Methyl-2-oxopentanoic acid. (R)-2,3-Dihydroxy-3-methylpentanoate <=> (S)-3-Methyl-2-oxopentanoic acid + H2O (R05070, EC 4.2.1.9). Catalysed by dihydroxy-acid dehydratase: PputGB1_5178.
Step 10: (S)-3-Methyl-2-oxopentanoic acid <=> L-Isoleucine. L-Isoleucine + 2-Oxoglutarate <=> (S)-3-Methyl-2-oxopentanoic acid + L-Glutamate (R02199, EC 2.6.1.42). Catalysed by branched-chain amino acid aminotransferase: PputGB1_2417.

[Reaction sequence 2]
Step 1: L-Aspartate => 4-Phospho-L-aspartate. ATP + L-Aspartate <=> ADP + 4-Phospho-L-aspartate (R00480, EC 2.7.2.4). Catalysed by aspartate kinase: PputGB1_3978.
Step 2: 4-Phospho-L-aspartate => L-Aspartate 4-semialdehyde. L-Aspartate 4-semialdehyde + Orthophosphate + NADP+ <=> 4-Phospho-L-aspartate + NADPH + H+ (R02291, EC 1.2.1.11). Catalysed by aspartate-semialdehyde dehydrogenase: PputGB1_1520.
Step 3: L-Aspartate 4-semialdehyde => (2S,4S)-4-Hydroxy-2,3,4,5-tetrahydrodipicolinate. L-Aspartate 4-semialdehyde + Pyruvate <=> (2S,4S)-4-Hydroxy-2,3,4,5-tetrahydrodipicolinate + H2O (R10147, EC 4.3.3.7). Catalysed by 4-hydroxy-tetrahydrodipicolinate synthase: PputGB1_1568, PputGB1_3191, PputGB1_3193, PputGB1_4110, PputGB1_4181.
Step 4: (2S,4S)-4-Hydroxy-2,3,4,5-tetrahydrodipicolinate => 2,3,4,5-Tetrahydrodipicolinate. 2,3,4,5-Tetrahydrodipicolinate + NAD+ + H2O <=> (2S,4S)-4-Hydroxy-2,3,4,5-tetrahydrodipicolinate + NADH + H+ (R04198, EC 1.17.1.8). Catalysed by 4-hydroxy-tetrahydrodipicolinate reductase: PputGB1_4726. Alternatively: 2,3,4,5-Tetrahydrodipicolinate + NADP+ + H2O <=> (2S,4S)-4-Hydroxy-2,3,4,5-tetrahydrodipicolinate + NADPH + H+ (R04199, EC 1.17.1.8). Catalysed by 4-hydroxy-tetrahydrodipicolinate reductase: PputGB1_4726.
Step 5: 2,3,4,5-Tetrahydrodipicolinate => N-Succinyl-2-L-amino-6-oxoheptanedioate. Succinyl-CoA + 2,3,4,5-Tetrahydrodipicolinate + H2O <=> CoA + N-Succinyl-2-L-amino-6-oxoheptanedioate (R04365, EC 2.3.1.117). Catalysed by 2,3,4,5-tetrahydropyridine-2,6-dicarboxylate N-succinyltransferase: PputGB1_1139.
Step 6: N-Succinyl-2-L-amino-6-oxoheptanedioate => N-Succinyl-LL-2,6-diaminoheptanedioate. N-Succinyl-LL-2,6-diaminoheptanedioate + 2-Oxoglutarate <=> N-Succinyl-2-L-amino-6-oxoheptanedioate + L-Glutamate (R04475, EC 2.6.1.17). Catalysed by acetylornithine/N-succinyldiaminopimelate aminotransferase: PputGB1_0402; N-succinyldiaminopimelate aminotransferase: PputGB1_1143.
Step 7: N-Succinyl-LL-2,6-diaminoheptanedioate => LL-2,6-Diaminoheptanedioate. N-Succinyl-LL-2,6-diaminoheptanedioate + H2O <=> Succinate + LL-2,6-Diaminoheptanedioate (R02734, EC 3.5.1.18). Catalysed by succinyl-diaminopimelate desuccinylase: PputGB1_1130.
Step 8: LL-2,6-Diaminoheptanedioate <=> meso-2,6-Diaminoheptanedioate (R02735, EC 5.1.1.7). Catalysed by diaminopimelate epimerase: PputGB1_5289.
Step 9: meso-2,6-Diaminoheptanedioate => L-Lysine. meso-2,6-Diaminoheptanedioate <=> L-Lysine + CO2 (R00451, EC 4.1.1.20). Catalysed by diaminopimelate decarboxylase: PputGB1_1588, PputGB1_5288.

[Reaction sequence 3]
Step 1: 5-Phospho-alpha-D-ribose 1-diphosphate => 1-(5-Phospho-D-ribosyl)-ATP. 1-(5-Phospho-D-ribosyl)-ATP + Diphosphate <=> ATP + 5-Phospho-alpha-D-ribose 1-diphosphate (R01071, EC 2.4.2.17). Catalysed by ATP phosphoribosyltransferase: PputGB1_0972; ATP phosphoribosyltransferase regulatory subunit: PputGB1_4942.
Step 2: 1-(5-Phospho-D-ribosyl)-ATP => Phosphoribosyl-AMP. 1-(5-Phospho-D-ribosyl)-ATP + H2O <=> Phosphoribosyl-AMP + Diphosphate (R04035, EC 3.6.1.31). Catalysed by phosphoribosyl-ATP pyrophosphohydrolase: PputGB1_5065.
Step 3: Phosphoribosyl-AMP => 5-(5-Phospho-D-ribosylaminoformimino)-1-(5-phosphoribosyl)-imidazole-4-carboxamide. Phosphoribosyl-AMP + H2O <=> 5-(5-Phospho-D-ribosylaminoformimino)-1-(5-phosphoribosyl)-imidazole-4-carboxamide (R04037, EC 3.5.4.19). Catalysed by phosphoribosyl-AMP cyclohydrolase: PputGB1_5064.
Step 4: 5-(5-Phospho-D-ribosylaminoformimino)-1-(5-phosphoribosyl)-imidazole-4-carboxamide <=> N-(5'-Phospho-D-1'-ribulosylformimino)-5-amino-1-(5''-phospho-D-ribosyl)-4-imidazolecarboxamide (R04640, EC 5.3.1.16). Catalysed by phosphoribosylformimino-5-aminoimidazole carboxamide ribotide isomerase: PputGB1_0317.
Step 5: N-(5'-Phospho-D-1'-ribulosylformimino)-5-amino-1-(5''-phospho-D-ribosyl)-4-imidazolecarboxamide => D-erythro-1-(Imidazol-4-yl)glycerol 3-phosphate. N-(5'-Phospho-D-1'-ribulosylformimino)-5-amino-1-(5''-phospho-D-ribosyl)-4-imidazolecarboxamide + L-Glutamine <=> D-erythro-1-(Imidazol-4-yl)glycerol 3-phosphate + 1-(5'-Phosphoribosyl)-5-amino-4-imidazolecarboxamide + L-Glutamate (R04558, EC 4.3.2.10). Catalysed by imidazole glycerol-phosphate synthase subunit HisF: PputGB1_0318; imidazole glycerol-phosphate synthase subunit HisH: PputGB1_0315.
Step 6: D-erythro-1-(Imidazol-4-yl)glycerol 3-phosphate => 3-(Imidazol-4-yl)-2-oxopropyl phosphate. D-erythro-1-(Imidazol-4-yl)glycerol 3-phosphate <=> 3-(Imidazol-4-yl)-2-oxopropyl phosphate + H2O (R03457, EC 4.2.1.19). Catalysed by imidazoleglycerol-phosphate dehydratase: PputGB1_0314.
Step 7: 3-(Imidazol-4-yl)-2-oxopropyl phosphate => L-Histidinol phosphate. L-Histidinol phosphate + 2-Oxoglutarate <=> 3-(Imidazol-4-yl)-2-oxopropyl phosphate + L-Glutamate (R03243, EC 2.6.1.9). Catalysed by histidinol-phosphate aminotransferase: PputGB1_0974.
Step 8: L-Histidinol phosphate => L-Histidinol. L-Histidinol phosphate + H2O <=> L-Histidinol + Orthophosphate (R03013, EC 3.1.3.15). Catalysed by histidinol-phosphatase: PputGB1_2697.
Step 9: L-Histidinol => L-Histidinal. L-Histidinol + NAD+ <=> L-Histidinal + NADH + H+ (R03012, EC 1.1.1.23). Catalysed by histidinol dehydrogenase: PputGB1_0973.
Step 10: L-Histidinal => L-Histidine. L-Histidinal + H2O + NAD+ <=> L-Histidine + NADH + H+ (R01163, EC 1.1.1.23). Catalysed by histidinol dehydrogenase: PputGB1_0973.

[Reaction sequence 4]
Step 1: Phosphoenolpyruvate + D-Erythrose 4-phosphate => 2-Dehydro-3-deoxy-D-arabino-heptonate 7-phosphate. Phosphoenolpyruvate + D-Erythrose 4-phosphate + H2O <=> 2-Dehydro-3-deoxy-D-arabino-heptonate 7-phosphate + Orthophosphate (R01826, EC 2.5.1.54). Catalysed by 3-deoxy-7-phosphoheptulonate synthase: PputGB1_1441, PputGB1_1925, PputGB1_2786.
Step 2: 2-Dehydro-3-deoxy-D-arabino-heptonate 7-phosphate => 3-Dehydroquinate. 2-Dehydro-3-deoxy-D-arabino-heptonate 7-phosphate <=> 3-Dehydroquinate + Orthophosphate (R03083, EC 4.2.3.4). Catalysed by 3-dehydroquinate synthase: PputGB1_5128.
Step 3: 3-Dehydroquinate => 3-Dehydroshikimate. 3-Dehydroquinate <=> 3-Dehydroshikimate + H2O (R03084, EC 4.2.1.10). Catalysed by 3-dehydroquinate dehydratase II: PputGB1_0605, PputGB1_2041.
Step 4: 3-Dehydroshikimate => Shikimate. Shikimate + NADP+ <=> 3-Dehydroshikimate + NADPH + H+ (R02413, EC 1.1.1.25). Catalysed by shikimate dehydrogenase: PputGB1_0090.
Step 5: Shikimate => Shikimate 3-phosphate. ATP + Shikimate <=> ADP + Shikimate 3-phosphate (R02412, EC 2.7.1.71). Catalysed by shikimate kinase: PputGB1_5129.
Step 6: Shikimate 3-phosphate => 5-O-(1-Carboxyvinyl)-3-phosphoshikimate. Phosphoenolpyruvate + Shikimate 3-phosphate <=> Orthophosphate + 5-O-(1-Carboxyvinyl)-3-phosphoshikimate (R03460, EC 2.5.1.19). Catalysed by cyclohexadieny/prephenate dehydrogenase / 3-phosphoshikimate 1-carboxyvinyltransferase: PputGB1_1361.
Step 7: 5-O-(1-Carboxyvinyl)-3-phosphoshikimate => Chorismate. 5-O-(1-Carboxyvinyl)-3-phosphoshikimate <=> Chorismate + Orthophosphate (R01714, EC 4.2.3.5). Catalysed by chorismate synthase: PputGB1_1408.

[Reaction sequence 5]
Step 1: Chorismate => Anthranilate. Chorismate + Ammonia <=> Anthranilate + Pyruvate + H2O (R00985, EC 4.1.3.27). Catalysed by anthranilate synthase component I: PputGB1_0448; anthranilate synthase component II: PputGB1_0450. Alternatively: Chorismate + L-Glutamine <=> Anthranilate + Pyruvate + L-Glutamate (R00986, EC 4.1.3.27). Catalysed by anthranilate synthase component I: PputGB1_0448; anthranilate synthase component II: PputGB1_0450.
Step 2: Anthranilate => N-(5-Phospho-D-ribosyl)anthranilate. N-(5-Phospho-D-ribosyl)anthranilate + Diphosphate <=> Anthranilate + 5-Phospho-alpha-D-ribose 1-diphosphate (R01073, EC 2.4.2.18). Catalysed by anthranilate phosphoribosyltransferase: PputGB1_0451.
Step 3: N-(5-Phospho-D-ribosyl)anthranilate <=> 1-(2-Carboxyphenylamino)-1-deoxy-D-ribulose 5-phosphate (R03509, EC 5.3.1.24). Catalysed by phosphoribosylanthranilate isomerase: PputGB1_1529.
Step 4: 1-(2-Carboxyphenylamino)-1-deoxy-D-ribulose 5-phosphate => Indoleglycerol phosphate. 1-(2-Carboxyphenylamino)-1-deoxy-D-ribulose 5-phosphate <=> Indoleglycerol phosphate + CO2 + H2O (R03508, EC 4.1.1.48). Catalysed by indole-3-glycerol phosphate synthase: PputGB1_0452.
Step 5: Indoleglycerol phosphate => L-Tryptophan. L-Serine + Indoleglycerol phosphate <=> L-Tryptophan + D-Glyceraldehyde 3-phosphate + H2O (R02722, EC 4.2.1.20). Catalysed by tryptophan synthase alpha chain: PputGB1_0097; tryptophan synthase beta chain: PputGB1_0098.

[Reaction sequence 6]
Step 1: L-Glutamate => N-Acetyl-L-glutamate. Acetyl-CoA + L-Glutamate <=> CoA + N-Acetyl-L-glutamate (R00259, EC 2.3.1.1). Catalysed by glutamate N-acetyltransferase / amino-acid N-acetyltransferase: PputGB1_4503; amino-acid N-acetyltransferase: PputGB1_5245.
Step 2: N-Acetyl-L-glutamate => N-Acetyl-L-glutamate 5-phosphate. ATP + N-Acetyl-L-glutamate <=> ADP + N-Acetyl-L-glutamate 5-phosphate (R02649, EC 2.7.2.8). Catalysed by acetylglutamate kinase: PputGB1_5339.
Step 3: N-Acetyl-L-glutamate 5-phosphate => N-Acetyl-L-glutamate 5-semialdehyde. N-Acetyl-L-glutamate 5-semialdehyde + Orthophosphate + NADP+ <=> N-Acetyl-L-glutamate 5-phosphate + NADPH + H+ (R03443, EC 1.2.1.38). Catalysed by N-acetyl-gamma-glutamyl-phosphate reductase: PputGB1_0462, PputGB1_2279.
Step 4: N-Acetyl-L-glutamate 5-semialdehyde => N-Acetylornithine. N-Acetylornithine + 2-Oxoglutarate <=> N-Acetyl-L-glutamate 5-semialdehyde + L-Glutamate (R02283, EC 2.6.1.11). Catalysed by acetylornithine/N-succinyldiaminopimelate aminotransferase: PputGB1_0402.
Step 5: N-Acetylornithine => L-Ornithine. N-Acetylornithine + H2O <=> Acetate + L-Ornithine (R00669, EC 3.5.1.16). Catalysed by acetylornithine deacetylase: PputGB1_2350, PputGB1_5246. Alternatively: N-Acetylornithine + L-Glutamate <=> L-Ornithine + N-Acetyl-L-glutamate (R02282, EC 2.3.1.35). Catalysed by glutamate N-acetyltransferase / amino-acid N-acetyltransferase: PputGB1_4503.

[Reaction sequence 7]
Step 1: Glycerone phosphate <=> D-Glyceraldehyde 3-phosphate. D-Glyceraldehyde 3-phosphate <=> Glycerone phosphate (R01015, EC 5.3.1.1). Catalysed by triosephosphate isomerase (TIM): PputGB1_4716.
Step 2: D-Glyceraldehyde 3-phosphate <=> 3-Phospho-D-glyceroyl phosphate. D-Glyceraldehyde 3-phosphate + Orthophosphate + NAD+ <=> 3-Phospho-D-glyceroyl phosphate + NADH + H+ (R01061, EC 1.2.1.12). Catalysed by glyceraldehyde 3-phosphate dehydrogenase (phosphorylating): PputGB1_1008, PputGB1_1690.
Step 3: 3-Phospho-D-glyceroyl phosphate <=> 3-Phospho-D-glycerate. ATP + 3-Phospho-D-glycerate <=> ADP + 3-Phospho-D-glyceroyl phosphate (R01512, EC 2.7.2.3). Catalysed by phosphoglycerate kinase: PputGB1_5012.
Step 4: 3-Phospho-D-glycerate <=> 2-Phospho-D-glycerate. 2-Phospho-D-glycerate <=> 3-Phospho-D-glycerate (R01518, EC 5.4.2.12). Catalysed by 2,3-bisphosphoglycerate-independent phosphoglycerate mutase: PputGB1_5107.
Step 5: 2-Phospho-D-glycerate <=> Phosphoenolpyruvate. 2-Phospho-D-glycerate <=> Phosphoenolpyruvate + H2O (R00658, EC 4.2.1.11). Catalysed by enolase 1/2/3: PputGB1_1166.
Step 6: Phosphoenolpyruvate => Pyruvate. ATP + Pyruvate <=> ADP + Phosphoenolpyruvate (R00200, EC 2.7.1.40). Catalysed by pyruvate kinase: PputGB1_3866, PputGB1_4452.

[Reaction sequence 8]
Step 1: L-Aspartate => 4-Phospho-L-aspartate. Reaction R00480 (PputGB1_3978), as in step 1 of reaction sequence 2.
Step 2: 4-Phospho-L-aspartate => L-Aspartate 4-semialdehyde. Reaction R02291 (PputGB1_1520), as in step 2 of reaction sequence 2.
Step 3: L-Aspartate 4-semialdehyde => L-Homoserine. L-Homoserine + NAD+ <=> L-Aspartate 4-semialdehyde + NADH + H+ (R01773, EC 1.1.1.3). Catalysed by homoserine dehydrogenase: PputGB1_1075. Alternatively: L-Homoserine + NADP+ <=> L-Aspartate 4-semialdehyde + NADPH + H+ (R01775, EC 1.1.1.3). Catalysed by homoserine dehydrogenase: PputGB1_1075.
Step 4: L-Homoserine => O-Phospho-L-homoserine. ATP + L-Homoserine <=> ADP + O-Phospho-L-homoserine (R01771, EC 2.7.1.39). Catalysed by homoserine kinase type II: PputGB1_0136.
Step 5: O-Phospho-L-homoserine => L-Threonine. O-Phospho-L-homoserine + H2O <=> L-Threonine + Orthophosphate (R01466, EC 4.2.3.1). Catalysed by threonine synthase: PputGB1_1076.

[Reaction sequence 9]
Step 1: D-Fructose 6-phosphate + D-Glyceraldehyde 3-phosphate <=> D-Erythrose 4-phosphate + D-Xylulose 5-phosphate (R01067, EC 2.2.1.1). Catalysed by transketolase: PputGB1_5014.
Step 2: D-Erythrose 4-phosphate + D-Fructose 6-phosphate <=> Sedoheptulose 7-phosphate + D-Glyceraldehyde 3-phosphate. Sedoheptulose 7-phosphate + D-Glyceraldehyde 3-phosphate <=> D-Erythrose 4-phosphate + D-Fructose 6-phosphate (R08575, EC 2.2.1.2). Catalysed by transaldolase: PputGB1_1709.
Step 3: Sedoheptulose 7-phosphate + D-Glyceraldehyde 3-phosphate <=> D-Ribose 5-phosphate + D-Xylulose 5-phosphate (R01641, EC 2.2.1.1). Catalysed by transketolase: PputGB1_5014.
Step 4: D-Xylulose 5-phosphate <=> D-Ribulose 5-phosphate. D-Ribulose 5-phosphate <=> D-Xylulose 5-phosphate (R01529, EC 5.1.3.1). Catalysed by ribulose-phosphate 3-epimerase: PputGB1_0446.
Step 5: D-Ribulose 5-phosphate <=> D-Ribose 5-phosphate. D-Ribose 5-phosphate <=> D-Ribulose 5-phosphate (R01056, EC 5.3.1.6). Catalysed by ribose 5-phosphate isomerase A: PputGB1_5203.

[Reaction sequence 10]
Step 1: 3-Phospho-D-glycerate <=> 3-Phosphonooxypyruvate. 3-Phospho-D-glycerate + NAD+ <=> 3-Phosphonooxypyruvate + NADH + H+ (R01513, EC 1.1.1.95). Catalysed by D-3-phosphoglycerate dehydrogenase / 2-oxoglutarate reductase: PputGB1_5208.
Step 2: 3-Phosphonooxypyruvate <=> O-Phospho-L-serine. O-Phospho-L-serine + 2-Oxoglutarate <=> 3-Phosphonooxypyruvate + L-Glutamate (R04173, EC 2.6.1.52). Catalysed by phosphoserine aminotransferase: PputGB1_1359.
Step 3: O-Phospho-L-serine => L-Serine. O-Phospho-L-serine + H2O <=> L-Serine + Orthophosphate (R00582, EC 3.1.3.3). Catalysed by phosphoserine phosphatase: PputGB1_4962.

[Reaction sequence 11]
Step 1: Chorismate <=> Prephenate (R01715, EC 5.4.99.5). Catalysed by chorismate mutase: PputGB1_5099; chorismate mutase / prephenate dehydratase: PputGB1_1360.
Step 2: Prephenate => Phenylpyruvate. Prephenate <=> Phenylpyruvate + H2O + CO2 (R01373, EC 4.2.1.51). Catalysed by chorismate mutase / prephenate dehydratase: PputGB1_1360.
Step 3: Phenylpyruvate => L-Phenylalanine. L-Phenylalanine + 2-Oxoglutarate <=> Phenylpyruvate + L-Glutamate (R00694, EC 2.6.1.57, 2.6.1.9). Catalysed by histidinol-phosphate aminotransferase: PputGB1_0974; aromatic-amino-acid transaminase: PputGB1_1504, PputGB1_2326.

[Reaction sequence 12]
Step 1: Chorismate => Prephenate. Reaction R01715 (PputGB1_5099, PputGB1_1360), as in step 1 of reaction sequence 11.
Step 2: Prephenate => L-Arogenate. Oxaloacetate + L-Arogenate <=> L-Aspartate + Prephenate (R01731, EC 2.6.1.57). Catalysed by aromatic-amino-acid transaminase: PputGB1_1504, PputGB1_2326.
Step 3: L-Arogenate => L-Tyrosine. L-Arogenate + NAD+ <=> L-Tyrosine + CO2 + NADH + H+ (R00732, EC 1.3.1.43). Catalysed by cyclohexadieny/prephenate dehydrogenase / 3-phosphoshikimate 1-carboxyvinyltransferase: PputGB1_1361.

[Reaction sequence 13]
Step 1: Oxaloacetate + Acetyl-CoA => Citrate. Citrate + CoA <=> Acetyl-CoA + H2O + Oxaloacetate (R00351, EC 2.3.3.1, 2.3.3.5). Catalysed by citrate synthase: PputGB1_3765; 2-methylcitrate synthase: PputGB1_1936.
Step 2: Citrate => Isocitrate. Citrate <=> cis-Aconitate + H2O (R01325, EC 4.2.1.3). Catalysed by aconitate hydratase: PputGB1_1654; aconitate hydratase 2 / 2-methylisocitrate dehydratase: PputGB1_1940. Then: Isocitrate <=> cis-Aconitate + H2O (R01900, EC 4.2.1.3). Catalysed by aconitate hydratase: PputGB1_1654; aconitate hydratase 2 / 2-methylisocitrate dehydratase: PputGB1_1940. Alternatively: Citrate <=> Isocitrate (R01324, EC 4.2.1.3). Catalysed by aconitate hydratase: PputGB1_1654; aconitate hydratase 2 / 2-methylisocitrate dehydratase: PputGB1_1940.
Step 3: Isocitrate => 2-Oxoglutarate. Isocitrate + NADP+ <=> Oxalosuccinate + NADPH + H+ (R01899, EC 1.1.1.42). Catalysed by isocitrate dehydrogenase: PputGB1_3616, PputGB1_3617. Then: Oxalosuccinate <=> 2-Oxoglutarate + CO2 (R00268, EC 1.1.1.42). Catalysed by isocitrate dehydrogenase: PputGB1_3616, PputGB1_3617. Alternatively: Isocitrate + NADP+ <=> 2-Oxoglutarate + CO2 + NADPH + H+ (R00267, EC 1.1.1.42). Catalysed by isocitrate dehydrogenase: PputGB1_3616, PputGB1_3617.

[Reaction sequence 14]
Step 1: L-Glutamate => L-Glutamyl 5-phosphate. ATP + L-Glutamate <=> ADP + L-Glutamyl 5-phosphate (R00239, EC 2.7.2.11). Catalysed by glutamate 5-kinase: PputGB1_0723.
Step 2: L-Glutamyl 5-phosphate => L-Glutamate 5-semialdehyde. L-Glutamate 5-semialdehyde + Orthophosphate + NADP+ <=> L-Glutamyl 5-phosphate + NADPH + H+ (R03313, EC 1.2.1.41). Catalysed by glutamate-5-semialdehyde dehydrogenase: PputGB1_4864.
Step 3: L-Glutamate 5-semialdehyde => (S)-1-Pyrroline-5-carboxylate. L-Glutamate 5-semialdehyde <=> (S)-1-Pyrroline-5-carboxylate + H2O (R03314). Non-enzymatic.
Step 4: (S)-1-Pyrroline-5-carboxylate => L-Proline. L-Proline + NADP+ <=> (S)-1-Pyrroline-5-carboxylate + NADPH + H+ (R01251, EC 1.5.1.2). Catalysed by pyrroline-5-carboxylate reductase: PputGB1_5145.

[Reaction sequence 15]
Step 1: Carbamoyl phosphate + L-Ornithine => L-Citrulline. Carbamoyl phosphate + L-Ornithine <=> Orthophosphate + L-Citrulline (R01398, EC 2.1.3.3). Catalysed by ornithine carbamoyltransferase: PputGB1_0999, PputGB1_4333.
Step 2: L-Citrulline + L-Aspartate => N-(L-Arginino)succinate. ATP + L-Citrulline + L-Aspartate <=> AMP + Diphosphate + N-(L-Arginino)succinate (R01954, EC 6.3.4.5). Catalysed by argininosuccinate synthase: PputGB1_4324.
Step 3: N-(L-Arginino)succinate => L-Arginine + Fumarate. N-(L-Arginino)succinate <=> Fumarate + L-Arginine (R01086, EC 4.3.2.1). Catalysed by argininosuccinate lyase: PputGB1_0209.

[Reaction sequence 16]
Step 1: L-Serine => O-Acetyl-L-serine. L-Serine + Acetyl-CoA <=> O-Acetyl-L-serine + CoA (R00586, EC 2.3.1.30). Catalysed by serine O-acetyltransferase: PputGB1_0252, PputGB1_0883, PputGB1_2719, PputGB1_4303.
Step 2: O-Acetyl-L-serine + Hydrogen sulfide => L-Cysteine. O-Acetyl-L-serine + Hydrogen sulfide <=> L-Cysteine + Acetate (R00897, EC 2.5.1.47). Catalysed by cysteine synthase: PputGB1_4092.

[Reaction sequence 17 (genes listed for only part of it)]
Step 1: L-Aspartate => 4-Phospho-L-aspartate. Reaction R00480 (PputGB1_3978), as in step 1 of reaction sequence 2.
Step 2: 4-Phospho-L-aspartate => L-Aspartate 4-semialdehyde. Reaction R02291 (PputGB1_1520), as in step 2 of reaction sequence 2.
Step 3: L-Aspartate 4-semialdehyde => L-Homoserine. Reaction R01773 (PputGB1_1075), as in step 3 of reaction sequence 8. Alternatively: Reaction R01775 (PputGB1_1075), as in step 3 of reaction sequence 8.
Step 4: L-Homoserine => O-Succinyl-L-homoserine. Succinyl-CoA + L-Homoserine <=> CoA + O-Succinyl-L-homoserine (R01777, EC 2.3.1.46). Catalysed by homoserine O-acetyltransferase/O-succinyltransferase: PputGB1_5147.
Step 5: O-Succinyl-L-homoserine => L-Cystathionine. Reaction R03260. No gene is listed for this step.
Step 6: From the product of step 3: L-Homoserine => O-Phospho-L-homoserine. Reaction R01771 (PputGB1_0136), as in step 4 of reaction sequence 8.
Step 7: O-Phospho-L-homoserine => L-Cystathionine. Reaction R13363. No gene is listed for this step.
Step 8: L-Cystathionine => L-Homocysteine. L-Cystathionine + H2O <=> L-Homocysteine + Ammonia + Pyruvate (R01286, EC 4.4.1.13). Catalysed by cysteine-S-conjugate beta-lyase: PputGB1_3161.
Step 9: L-Homocysteine => L-Methionine. 5-Methyltetrahydrofolate + L-Homocysteine <=> Tetrahydrofolate + L-Methionine (R00946, EC 2.1.1.13). Catalysed by 5-methyltetrahydrofolate--homocysteine methyltransferase: PputGB1_1982. Alternatively: 5-Methyltetrahydropteroyltri-L-glutamate + L-Homocysteine <=> Tetrahydropteroyltri-L-glutamate + L-Methionine (R04405, EC 2.1.1.14). Catalysed by 5-methyltetrahydropteroyltriglutamate--homocysteine methyltransferase: PputGB1_3090, PputGB1_4631.

[Reaction sequence 18]
Step 1: Chorismate => Prephenate. Reaction R01715 (PputGB1_5099, PputGB1_1360), as in step 1 of reaction sequence 11.
Step 2: Prephenate => 3-(4-Hydroxyphenyl)pyruvate. Prephenate + NAD+ <=> 3-(4-Hydroxyphenyl)pyruvate + CO2 + NADH + H+ (R01728, EC 1.3.1.12). Catalysed by cyclohexadieny/prephenate dehydrogenase / 3-phosphoshikimate 1-carboxyvinyltransferase: PputGB1_1361.
Step 3: 3-(4-Hydroxyphenyl)pyruvate => L-Tyrosine. L-Tyrosine + 2-Oxoglutarate <=> 3-(4-Hydroxyphenyl)pyruvate + L-Glutamate (R00734, EC 2.6.1.57, 2.6.1.9). Catalysed by histidinol-phosphate aminotransferase: PputGB1_0974; aromatic-amino-acid transaminase: PputGB1_1504, PputGB1_2326.

[Reaction sequence 19 (genes listed for only part of it)]
Step 1: Pyruvate => (R)-2-Methylmalate. Reaction R07399. No gene is listed for this step.
Step 2: (R)-2-Methylmalate => 2-Methylmaleate. (R)-2-Methylmalate <=> 2-Methylmaleate + H2O (R03896, EC 4.2.1.35). Catalysed by 3-isopropylmalate/(R)-2-methylmalate dehydratase large subunit: PputGB1_1516; 3-isopropylmalate/(R)-2-methylmalate dehydratase small subunit: PputGB1_1517.
Step 3: 2-Methylmaleate => D-erythro-3-Methylmalate. 2-Methylmaleate + H2O <=> D-erythro-3-Methylmalate (R03898, EC 4.2.1.35). Catalysed by 3-isopropylmalate/(R)-2-methylmalate dehydratase large subunit: PputGB1_1516; 3-isopropylmalate/(R)-2-methylmalate dehydratase small subunit: PputGB1_1517.
Step 4: D-erythro-3-Methylmalate => 2-Oxobutanoate. 2-Oxobutanoate + CO2 + NADH + H+ <=> D-erythro-3-Methylmalate + NAD+ (R00994, EC 1.1.1.85). Catalysed by 3-isopropylmalate dehydrogenase: PputGB1_1519.

[Further reactions]
* N-Acetyl-L-citrulline => L-Citrulline. N-Acetyl-L-citrulline + H2O <=> Acetate + L-Citrulline (R09107, EC 3.5.1.16). Catalysed by acetylornithine deacetylase: PputGB1_2350, PputGB1_5246.
* L-Threonine => 2-Oxobutanoate. L-Threonine <=> 2-Oxobutanoate + Ammonia (R00996, EC 4.3.1.19). Catalysed by threonine dehydratase: PputGB1_2490, PputGB1_5202; L-serine/L-threonine ammonia-lyase: PputGB1_2842.
* L-Methionine => S-Adenosyl-L-methionine. Orthophosphate + Diphosphate + S-Adenosyl-L-methionine <=> ATP + L-Methionine + H2O (R00177, EC 2.5.1.6). Catalysed by S-adenosylmethionine synthetase: PputGB1_5016.
* S-Adenosyl-L-homocysteine => S-Ribosyl-L-homocysteine. S-Adenosyl-L-homocysteine + H2O <=> S-Ribosyl-L-homocysteine + Adenine (R00194, EC 3.2.2.9). Catalysed by adenosylhomocysteine nucleosidase: PputGB1_2641.
* L-Cystathionine => L-Cysteine. L-Cystathionine + H2O <=> L-Cysteine + Ammonia + 2-Oxobutanoate (R01001, EC 4.4.1.1). Catalysed by cystathionine gamma-lyase: PputGB1_4124.
* D-Fructose 1,6-bisphosphate <=> D-Glyceraldehyde 3-phosphate. D-Fructose 1,6-bisphosphate <=> Glycerone phosphate + D-Glyceraldehyde 3-phosphate (R01068, EC 4.1.2.13). Catalysed by fructose-bisphosphate aldolase, class II: PputGB1_5009.
* L-Arogenate => L-Phenylalanine. L-Arogenate <=> L-Phenylalanine + H2O + CO2 (R00691, EC 4.2.1.51). Catalysed by chorismate mutase / prephenate dehydratase: PputGB1_1360.
* D-Ribose 5-phosphate => 5-Phospho-alpha-D-ribose 1-diphosphate. ATP + D-Ribose 5-phosphate <=> AMP + 5-Phospho-alpha-D-ribose 1-diphosphate (R01049, EC 2.7.6.1). Catalysed by ribose-phosphate pyrophosphokinase: PputGB1_0766.
* L-Aspartate 4-semialdehyde => L-2,4-Diaminobutanoate. L-Glutamate + L-Aspartate 4-semialdehyde <=> 2-Oxoglutarate + L-2,4-Diaminobutanoate (R06977, EC 2.6.1.76). Catalysed by diaminobutyrate-2-oxoglutarate transaminase: PputGB1_3790.
* Pyruvate => Oxaloacetate. ATP + Pyruvate + HCO3- <=> ADP + Orthophosphate + Oxaloacetate (R00344, EC 6.4.1.1). Catalysed by pyruvate carboxylase subunit A: PputGB1_5396; pyruvate carboxylase subunit B: PputGB1_5395.
* 3-Methyl-2-oxobutanoic acid => alpha-Isopropylmalate. alpha-Isopropylmalate + CoA <=> Acetyl-CoA + 3-Methyl-2-oxobutanoic acid + H2O (R01213, EC 2.3.3.13). Catalysed by 2-isopropylmalate synthase: PputGB1_1023.
* alpha-Isopropylmalate => (2R,3S)-3-Isopropylmalate. (2R,3S)-3-Isopropylmalate <=> alpha-Isopropylmalate (R10170, EC 4.2.1.33). Catalysed by 3-isopropylmalate/(R)-2-methylmalate dehydratase large subunit: PputGB1_1516; 3-isopropylmalate/(R)-2-methylmalate dehydratase small subunit: PputGB1_1517.
* (2R,3S)-3-Isopropylmalate => 4-Methyl-2-oxopentanoate. (2R,3S)-3-Isopropylmalate + NAD+ <=> 4-Methyl-2-oxopentanoate + CO2 + NADH + H+ (R10052, EC 1.1.1.85). Catalysed by 3-isopropylmalate dehydrogenase: PputGB1_1519.
* L-Aspartate => L-Asparagine. ATP + L-Aspartate + L-Glutamine + H2O <=> AMP + Diphosphate + L-Asparagine + L-Glutamate (R00578, EC 6.3.5.4). Catalysed by asparagine synthase (glutamine-hydrolysing): PputGB1_1342.
* L-Glutamate => L-Glutamine. ATP + L-Glutamate + Ammonia <=> ADP + Orthophosphate + L-Glutamine (R00253, EC 6.3.1.2). Catalysed by glutamine synthetase: PputGB1_1785, PputGB1_2247, PputGB1_2707, PputGB1_3960, PputGB1_4054, PputGB1_5098, PputGB1_5243, PputGB1_5244, PputGB1_5347.
* L-Glutamine => L-Glutamate. 2 L-Glutamate + NADP+ <=> L-Glutamine + 2-Oxoglutarate + NADPH + H+ (R00114, EC 1.4.1.13). Catalysed by glutamate synthase (NADPH) large chain: PputGB1_5126; glutamate synthase (NADPH) small chain: PputGB1_5125.
* L-Threonine <=> Glycine. L-Threonine <=> Glycine + Acetaldehyde (R00751, EC 4.1.2.48). Catalysed by threonine aldolase: PputGB1_0344.
* Glycine <=> L-Serine. 5,10-Methylenetetrahydrofolate + Glycine + H2O <=> Tetrahydrofolate + L-Serine (R00945, EC 2.1.2.1). Catalysed by glycine hydroxymethyltransferase: PputGB1_0345, PputGB1_0703, PputGB1_3094.
* L-Serine => Pyruvate. L-Serine <=> Pyruvate + Ammonia (R00220, EC 4.3.1.17, 4.3.1.19). Catalysed by L-serine dehydratase: PputGB1_0322, PputGB1_0992, PputGB1_2711; threonine dehydratase: PputGB1_2490, PputGB1_5202; L-serine/L-threonine ammonia-lyase: PputGB1_2842.
* L-Ornithine => L-Proline. L-Ornithine <=> L-Proline + Ammonia (R00671, EC 4.3.1.12). Catalysed by ornithine cyclodeaminase: PputGB1_1891, PputGB1_2392.
* 2-Oxoglutarate <=> L-Glutamate. L-Alanine + 2-Oxoglutarate <=> Pyruvate + L-Glutamate (R00258, EC 2.6.1.2). Catalysed by alanine-synthesizing transaminase: PputGB1_1447.
* (S)-1-Pyrroline-5-carboxylate => L-Proline. L-Proline + NAD+ <=> (S)-1-Pyrroline-5-carboxylate + NADH + H+ (R01248, EC 1.5.1.2). Catalysed by pyrroline-5-carboxylate reductase: PputGB1_5145.
* O-Phospho-L-serine => L-Cysteine. O-Phospho-L-serine + Hydrogen sulfide <=> L-Cysteine + Orthophosphate (R07274, EC 2.5.1.47). Catalysed by cysteine synthase: PputGB1_4092.
* L-Phenylalanine => L-Tyrosine. Tetrahydrobiopterin + L-Phenylalanine + Oxygen <=> Dihydrobiopterin + L-Tyrosine + H2O (R01795, EC 1.14.16.1). Catalysed by phenylalanine-4-hydroxylase: PputGB1_3995.
* O-Acetyl-L-serine => S-Sulfo-L-cysteine. O-Acetyl-L-serine + Thiosulfate <=> S-Sulfo-L-cysteine + Acetate (R03132, EC 2.5.1.144). Catalysed by S-sulfo-L-cysteine synthase (O-acetyl-L-serine-dependent): PputGB1_1255.
* L-Histidinol => L-Histidine. L-Histidinol + 2 NAD+ + H2O <=> L-Histidine + 2 NADH + 2 H+ (R01158, EC 1.1.1.23). Catalysed by histidinol dehydrogenase: PputGB1_0973.
* L-Leucine <=> 4-Methyl-2-oxopentanoate. L-Leucine + 2-Oxoglutarate <=> 4-Methyl-2-oxopentanoate + L-Glutamate (R01090, EC 2.6.1.42). Catalysed by branched-chain amino acid aminotransferase: PputGB1_2417.

The pathway described above: Biosynthesis of amino acids - Pseudomonas putida GB-1
KEGG pathway ppg01230
Class: Pathway map

[Modules complete in this genome]
* Valine/isoleucine biosynthesis, pyruvate => valine / 2-oxobutanoate => isoleucine (M00019)
* Serine biosynthesis, glycerate-3P => serine (M00020)
* Cysteine biosynthesis, serine => cysteine (M00021)
* Shikimate pathway, phosphoenolpyruvate + erythrose-4P => chorismate (M00022)
* Tryptophan biosynthesis, chorismate => tryptophan (M00023)
* Phenylalanine biosynthesis, chorismate => phenylpyruvate => phenylalanine (M00024)
* Histidine biosynthesis, PRPP => histidine (M00026)
* Ornithine biosynthesis, glutamate => ornithine (M00028)
* Tyrosine biosynthesis, chorismate => arogenate => tyrosine (M00040)
* Citrate cycle, first carbon oxidation, oxaloacetate => 2-oxoglutarate (M00010)
* Glycolysis, core module involving three-carbon compounds (M00002)
* PRPP biosynthesis, ribose-5P => PRPP (M00005)
* Pentose phosphate pathway, non-oxidative phase, fructose-6P => ribose-5P (M00007)
* Proline biosynthesis, glutamate => proline (M00015)
* Lysine biosynthesis, succinyl-DAP pathway, aspartate => lysine (M00016)
* Threonine biosynthesis, aspartate => homoserine => threonine (M00018)
* Isoleucine biosynthesis, threonine => 2-oxobutanoate => isoleucine (M00570)
* Leucine biosynthesis, 2-oxoisovalerate => 2-oxoisocaproate (M00432)
* Arginine biosynthesis, ornithine => arginine (M00844)
